One subsystem of (lab-lplawcfs1)-(Lactobacillus_plantarum_WCFS1_includingChargeChemForm).seqplus (SystemsBioinformatics/metadraft), a genome-scale metabolic model of Lactiplantibacillus plantarum WCFS1: 18 reactions and 23 genes.
The model file names no subsystems; reactions are grouped by the subsystem or pathway that their identifiers have in BiGG, VMH, KEGG or MetaCyc, so a group may be only a fragment of its pathway.

- L Serine + ATP + tRNA Ser → Diphosphate + L Seryl tRNA Ser + H + AMP in the cytosol. Seryl tRNA synthetase (EC 6.1.1.11), encoded by lp_0501 or lp_1012.
- tRNA Pro + ATP + L Proline → Diphosphate + L Prolyl tRNA Pro + AMP + H in the cytosol. Prolyl tRNA synthetase (EC 6.1.1.15), encoded by lp_2048.
- tRNA Asp + L Aspartate + ATP → Diphosphate + L Aspartyl tRNA Asp + H + AMP in the cytosol. Aspartyl tRNA synthetase (EC 6.1.1.12, 6.1.1.23), encoded by lp_1980.
- L Alanine + ATP + tRNA Ala → Diphosphate + L Alanyl tRNA Ala + H + AMP in the cytosol. Alanyl tRNA synthetase (EC 6.1.1.7), encoded by lp_2277.
- L Asparagine + tRNA Asn + ATP → Diphosphate + L Asparaginyl tRNA Asn + H + AMP in the cytosol. Asparaginyl tRNA synthetase (EC 6.1.1.22), encoded by lp_0956 or lp_1740.
- L Arginine + ATP + tRNA Arg → Diphosphate + L Arginyl tRNA Arg + H + AMP in the cytosol. Arginyl tRNA synthetase (EC 6.1.1.19), encoded by lp_1391.
- tRNA Trp + L Tryptophan + ATP → Diphosphate + L Tryptophanyl tRNA Trp + H + AMP in the cytosol. Tryptophanyl tRNA synthetase (EC 6.1.1.2), encoded by lp_0434.
- L Isoleucine + ATP + tRNA Ile → Diphosphate + L Isoleucyl tRNA Ile + H + AMP in the cytosol. Isoleucyl tRNA synthetase (EC 6.1.1.5), encoded by lp_2187.
- L Leucine + ATP + tRNA Leu → Diphosphate + L Leucyl tRNA Leu + H + AMP in the cytosol. Leucyl tRNA synthetase (EC 6.1.1.4), encoded by lp_1316.
- Glycine + tRNA Gly + ATP → Diphosphate + H + Glycyl tRNA Gly + AMP in the cytosol. Glycyl tRNA synthetase (EC 6.1.1.14), encoded by lp_1964 and lp_1965.
- tRNA Cys + ATP + L Cysteine → Diphosphate + L Cysteinyl tRNA Cys + H + AMP in the cytosol. Cysteinyl tRNA synthetase (EC 6.1.1.15, 6.1.1.16), encoded by lp_0610.
- tRNA Tyr + L Tyrosine + ATP → Diphosphate + L Tyrosyl tRNA Tyr + H + AMP in the cytosol. Tyrosyl tRNA synthetase (EC 6.1.1.1), encoded by lp_2807.
- L Lysine + tRNA Lys + ATP → Diphosphate + L Lysine tRNA Lys + H + AMP in the cytosol. Lysyl tRNA synthetase (EC 6.1.1.6), encoded by lp_0550.
- tRNA Val + L Valine + ATP → Diphosphate + L Valyl tRNA Val + H + AMP in the cytosol. Valyl tRNA synthetase (EC 6.1.1.9), encoded by lp_2322.
- tRNA Met + ATP + L Methionine → Diphosphate + H + L Methionyl tRNA Met + AMP in the cytosol. Methionyl tRNA synthetase (EC 6.1.1.10), encoded by lp_0454.
- L Histidine + tRNA His + ATP → Diphosphate + L Histidyl tRNA His + H + AMP in the cytosol. Histidyl tRNA synthetase (EC 6.1.1.21), encoded by lp_2561 or lp_1981.
- L Threonine + tRNA Thr + ATP → Diphosphate + L Threonyl tRNA Thr + H + AMP in the cytosol. Threonyl tRNA synthetase (EC 6.1.1.3), encoded by lp_1514.
- L Phenylalanine + tRNA Phe + ATP → Diphosphate + L Phenylalanyl tRNA Phe + H + AMP in the cytosol. Phenylalanyl tRNA synthetase (EC 6.1.1.20), encoded by lp_1559 and lp_1558.

Genes: lp_0501, lp_1012, lp_2048, lp_1980, lp_2277, lp_0956, lp_1740, lp_1391, lp_0434, lp_2187, lp_1316, lp_1964, lp_1965, lp_0610, lp_2807, lp_0550, lp_2322, lp_0454, lp_2561, lp_1981, lp_1514, lp_1559, lp_1558

Subsystem: tRNA charging